# Cardiolipin Biosynthesis CL(a-13:0/i-16:0/17:0/i-18:0) (SMP0513452)

Organism: Mus musculus
Category: Metabolite Pathway / Metabolic

## Summary
Cardiolipin (CL) is an important component of the inner mitochondrial membrane where it constitutes about 20% of the total lipid composition. It is essential for the optimal function of numerous enzymes that are involved in mitochondrial energy metabolism (Wikipedia). Cardiolipin biosynthesis occurs mainly in the mitochondria, but there also exists an alternative synthesis route for CDP-diacylglycerol that takes place in the endoplasmic reticulum. This second route may supplement this pathway. All membrane-localized enzymes are coloured dark green in the image. First, dihydroxyacetone phosphate (or glycerone phosphate) from glycolysis is used by the cytosolic enzyme glycerol-3-phosphate dehydrogenase [NAD(+)] to synthesize sn-glycerol 3-phosphate. Second, the mitochondrial outer membrane enzyme glycerol-3-phosphate acyltransferase esterifies an acyl-group to the sn-1 position of sn-glycerol 3-phosphate to form 1-acyl-sn-glycerol 3-phosphate (lysophosphatidic acid or LPA). Third, the enzyme 1-acyl-sn-glycerol-3-phosphate acyltransferase converts LPA into phosphatidic acid (PA or 1,2-diacyl-sn-glycerol 3-phosphate) by esterifying an acyl-group to the sn-2 position of the glycerol backbone. PA is then transferred to the inner mitochondrial membrane to continue cardiolipin synthesis. Fourth, magnesium-dependent phosphatidate cytidylyltransferase catalyzes the conversion of PA into CDP-diacylglycerol. Fifth, CDP-diacylglycerol--glycerol-3-phosphate 3-phosphatidyltransferase synthesizes phosphatidylglycerophosphate (PGP). Sixth, phosphatidylglycerophosphatase and protein-tyrosine phosphatase dephosphorylates PGP to form phosphatidylglycerol (PG). Last, cardiolipin synthase catalyzes the synthesis of cardiolipin by transferring a phosphatidyl group from a second CDP-diacylglycerol to PG. It requires a divalent metal cation cofactor.

## Reactions among these elements
1. Dihydroxyacetone phosphate + NADH => Glycerol 3-phosphate + NAD; catalysed by Glycerol-3-phosphate dehydrogenase [NAD(+)], cytoplasmic (Gpd1)
2. Anteisotridecanoyl-CoA + Glycerol 3-phosphate => Coenzyme A + LysoPA(a-13:0/0:0); catalysed by Glycerol-3-phosphate acyltransferase
3. LysoPA(a-13:0/0:0) + Isohexadecanoyl-CoA => PA(a-13:0/i-16:0) + Coenzyme A; catalysed by 1-Acyl-sn-glycerol-3-phosphate acyltransferase epsilon
4. Cytidine triphosphate + PA(a-13:0/i-16:0) => Pyrophosphate + CDP-DG(a-13:0/i-16:0); catalysed by Phosphatidate cytidylyltransferase 2
5. CDP-DG(a-13:0/i-16:0) + Glycerol 3-phosphate => PGP(a-13:0/i-16:0) + Cytidine monophosphate; catalysed by CDP-diacylglycerol--glycerol-3-phosphate 3-phosphatidyltransferase, mitochondrial

## Proteins
Glycerol-3-phosphate dehydrogenase [NAD(+)], cytoplasmic (Gpd1, P13707); Glycerol-3-phosphate dehydrogenase [NAD(+)], cytoplasmic (Gpd1, Q5DTS5); 1-Acyl-sn-glycerol-3-phosphate acyltransferase epsilon (Agpat5, Q9D1E8); 1-acyl-sn-glycerol-3-phosphate acyltransferase epsilon (Agpat5, Q8CGN6); Phosphatidate cytidylyltransferase 2 (Cds2, Q99L43); Phosphatidate cytidylyltransferase 2 (Cds2, Q6NSU1); CDP-diacylglycerol--glycerol-3-phosphate 3-phosphatidyltransferase, mitochondrial (Pgs1, Q8BHF7); CDP-diacylglycerol--glycerol-3-phosphate 3-phosphatidyltransferase, mitochondrial (Pgs1, Q8R4R7); Phosphatidylglycerophosphatase and protein-tyrosine phosphatase 1 (Ptpmt1, Q66GT5); Phosphatidylglycerophosphatase and protein-tyrosine phosphatase 1 (Ptpmt1, Q9D622); Glycerol-3-phosphate acyltransferase; Cardiolipin synthase

## Genes in the diagram
Gpam, Crls1

## Metabolites
Anteisotridecanoyl-CoA; CDP-DG(a-13:0/i-16:0); Coenzyme A; Cytidine monophosphate; Cytidine triphosphate; Dihydroxyacetone phosphate; Glycerol 3-phosphate; Hydrogen Ion; Isohexadecanoyl-CoA; LysoPA(a-13:0/0:0); NAD; NADH; PA(a-13:0/i-16:0); PG(16:0/16:0); PGP(a-13:0/i-16:0); Phosphate; Pyrophosphate; Water

## References
PMID 3027100, PMID 3755721, PMID 3015943, PMID 1721057, PMID 16682971, PMID 16141072